Fatty acid elongation in Gardnerella vaginalis
Subsystem of 2702.107 (emmamglass/Gardnerella_Pangenome), a genome-scale metabolic model of Gardnerella vaginalis. It holds 3 reactions and 2 genes.
The model file names no subsystems; reactions are grouped by the subsystem or pathway that their identifiers have in BiGG, VMH, KEGG or MetaCyc, so a group may be only a fragment of its pathway.
Identifiers like gvg:HMPREF0421_21107 are KEGG genes, often of other species, which seem to stand in for this genome's matching genes.

1. Acetyl-Coa C-Acyltransferase, Putative / 3-Ketoacyl-Coa Thiolase, Putative, EC 2.3.1.16, 2.3.1.9
   Butyryl-CoA + Acetyl-CoA ⇌ 3-Oxohexanoyl-CoA + CoA  (cytosol)
   Genes: gvg:HMPREF0421_21107

2. long-chain fatty-acyl-CoA hydrolase, EC 3.1.2.2
   Long-chain acyl-CoA + H2O ⇌ Higher fatty acid + CoA + 2 H+  (cytosol)
   Genes: sper:EW093_07135

3. Palmitoyl-Coa Deacylase, EC 3.1.2.2, 3.1.2.22
   H2O + Palmitoyl-CoA → CoA + H+ + Palmitate  (cytosol)
   Genes: sper:EW093_07135

Genes: gvg:HMPREF0421_21107, sper:EW093_07135